Nicotinate and nicotinamide metabolism in Mycoplasma yeatsii GM274B
Subsystem of KBase model GCF_000875755.1, a genome-scale metabolic model of Mycoplasma yeatsii GM274B. It holds 10 reactions and 6 genes.
The model file names no subsystems; reactions are grouped by the subsystem or pathway that their identifiers have in BiGG, VMH, KEGG or MetaCyc, so a group may be only a fragment of its pathway.

- Phosphate + N-Ribosylnicotinamide <-> H+ + Nicotinamide + Ribose 1-phosphate in the cytosol. N-Ribosylnicotinamide:orthophosphate ribosyltransferase (EC 2.4.2.1), encoded by MYE_RS03630. KEGG R02294.
- H2O + Nicotinamide -> NH3 + Niacin in the cytosol. Nicotinamide amidohydrolase (EC 3.5.1.19, 3.5.1.4), encoded by MYE_RS03840. KEGG R01268.
- Phosphate + Nicotinate D-ribonucleoside <-> H+ + Niacin + Ribose 1-phosphate in the cytosol. Nicotinate D-ribonucleoside:orthophosphate ribosyltransferase (EC 2.4.2.1), encoded by MYE_RS03630. KEGG R02295.
- PPi + Nicotinate ribonucleotide <-> PRPP + Niacin in the cytosol. Nicotinate D-ribonucleotide:diphosphate phosphoribosyltransferase (EC 2.4.2.11), encoded by MYE_RS03230. KEGG R01724.
- H+ + PRPP + Quinolinate -> CO2 + PPi + Nicotinate ribonucleotide in the cytosol. Nicotinate-nucleotide:pyrophosphate phosphoribosyltransferase (carboxylating) (EC 2.4.2.19), no gene assigned. KEGG R03348.
- ATP + Nicotinate ribonucleotide <-> PPi + Deamido-NAD in the cytosol. ATP:nicotinamide-nucleotide adenylyltransferase (EC 2.7.7.1, 2.7.7.18), encoded by MYE_RS01705. KEGG R03005.
- ATP + NH3 + Deamido-NAD -> NAD + PPi + AMP + 2 H+ in the cytosol. deamido-NAD+:ammonia ligase (AMP-forming) (EC 6.3.1.5, 6.3.5.1), encoded by MYE_RS01690. KEGG R00189.
- ATP + NAD <-> NADP + ADP + H+ in the cytosol. ATP:NAD+ 2'-phosphotransferase (EC 2.7.1.23), encoded by MYE_RS02130. KEGG R00104.
- O2 + L-Aspartate -> H2O2 + H+ + Iminoaspartate in the cytosol. L-aspartate:oxygen oxidoreductase (EC 1.4.3.16), no gene assigned. KEGG R00481.
- Glycerone-phosphate + Iminoaspartate -> 2 H2O + Phosphate + Quinolinate in the cytosol. glycerone phosphate:iminosuccinate alkyltransferase (cyclizing) (EC 2.5.1.72), no gene assigned. KEGG R04292.

Genes: MYE_RS03840, MYE_RS01705, MYE_RS03630, MYE_RS03230, MYE_RS02130, MYE_RS01690